De Novo Triacylglycerol Biosynthesis TG(18:0/20:1(11Z)/22:5(7Z,10Z,13Z,16Z,19Z)) (SMP0074724, PW075740)

Organism: Bos taurus
Category: Metabolic

Summary
A triglyceride (TG, triacylglycerol, TAG, or triacylglyceride) is an ester derived from glycerol and three fatty acids. Triglycerides are the main constituents of body fat in humans and other animals, as well as vegetable fat. They are also present in the blood to enable the bidirectional transference of adipose fat and blood glucose from the liver, and are a major component of human skin oils (Wikipedia). De novo biosynthesis of triglycerides is also known as the phosphatidic acid pathway, and it is mainly associated with the liver and adipose tissue. All membrane-localized enzymes are coloured dark green in the image. First, dihydroxyacetone phosphate (or glycerone phosphate) from glycolysis is used by the cytosolic enzyme glycerol-3-phosphate dehydrogenase [NAD(+)] to synthesize sn-glycerol 3-phosphate. Second, the mitochondrial outer membrane enzyme glycerol-3-phosphate acyltransferase esterifies an acyl-group to the sn-1 position of sn-glycerol 3-phosphate to form 1-acyl-sn-glycerol 3-phosphate (lysophosphatidic acid or LPA). The next three steps are localized to the endoplasmic reticulum membrane. The enzyme 1-acyl-sn-glycerol-3-phosphate acyltransferase converts LPA into phosphatidic acid (1,2-diacyl-sn-glycerol 3-phosphate) by esterifying an acyl-group to the sn-2 position of the glycerol backbone. Next, magnesium-dependent phosphatidate phosphatase catalyzes the conversion of phosphatidic acid into diacylglycerol. Last, the enzyme diacylglycerol O-acyltransferase synthesizes triacylglycerol from diacylglycerol and a fatty acyl-CoA.

Proteins
Glycerol-3-phosphate dehydrogenase [NAD(+)], cytoplasmic (GPD1, Q5EA88); Dihydroxyacetone phosphate acyltransferase (GNPAT, A4IF87); Lipin 1 (LPIN1, E1BPE8); Diacylglycerol O-acyltransferase 1 (DGAT1, Q8MK44); 1-acyl-sn-glycerol-3-phosphate acyltransferase alpha (AGPAT1, Q95JH2)

Metabolites
Clupanodonoyl-CoA; Coenzyme A; DG(18:0/20:1(11Z)/0:0); Dihydroxyacetone phosphate; Glycerol 3-phosphate; Gondoyl-CoA; Hydrogen Ion; LPA(18:0/0:0); NAD; NADH; PA(18:0/20:1(11Z)); Phosphate; Stearoyl-CoA; TG(18:0/20:1(11Z)/22:5(7Z,10Z,13Z,16Z,19Z)); Water

Steps
1. NADH + Dihydroxyacetone phosphate + Hydrogen Ion => NAD + Glycerol 3-phosphate; catalysed by Glycerol-3-phosphate dehydrogenase [NAD(+)], cytoplasmic (GPD1)
2. Stearoyl-CoA + Glycerol 3-phosphate => Coenzyme A + LPA(18:0/0:0); catalysed by Dihydroxyacetone phosphate acyltransferase (GNPAT)
3. Transport: LPA(18:0/0:0) [Mitochondrial Outer Membrane] => LPA(18:0/0:0) [Endoplasmic Reticulum Membrane]
4. LPA(18:0/0:0) + Gondoyl-CoA => Coenzyme A + PA(18:0/20:1(11Z)); catalysed by 1-acyl-sn-glycerol-3-phosphate acyltransferase alpha (AGPAT1)
5. Water + PA(18:0/20:1(11Z)) => Phosphate + DG(18:0/20:1(11Z)/0:0); catalysed by Lipin 1 (LPIN1)
6. Clupanodonoyl-CoA + DG(18:0/20:1(11Z)/0:0) => Coenzyme A + TG(18:0/20:1(11Z)/22:5(7Z,10Z,13Z,16Z,19Z)); catalysed by Diacylglycerol O-acyltransferase 1 (DGAT1)

Linked pathways
Glycolysis via Dihydroxyacetone phosphate